A KEGG organism pathway
Organism: Bacillus anthracis CDC 684 (Prokaryotes > Bacteria > Bacilli > Bacillus)
Genes are placed on KEGG's reference pathway by orthology. The organism may not use every step.

Genes
rpsA (BAMEG_3074): ribosomal protein S1 [K02945]
rpsB (BAMEG_0667): 30S ribosomal protein S2 [K02967]
rpsC (BAMEG_0132): 30S ribosomal protein S3 [K02982]
rpsD (BAMEG_4940): 30S ribosomal protein S4 [K02986]
rpsE (BAMEG_0143): 30S ribosomal protein S5 [K02988]
rpsF (BAMEG_5775): 30S ribosomal protein S6 [K02990]
rpsG (BAMEG_0122): 30S ribosomal protein S7 [K02992]
rpsH (BAMEG_0140): 30S ribosomal protein S8 [K02994]
rpsI (BAMEG_0161): 30S ribosomal protein S9 [K02996]
rpsJ (BAMEG_0125): 30S ribosomal protein S10 [K02946]
rpsK (BAMEG_0152): 30S ribosomal protein S11 [K02948]
rpsL (BAMEG_0121): 30S ribosomal protein S12 [K02950]
rpsM (BAMEG_0151): 30S ribosomal protein S13 [K02952]
rpsN (BAMEG_0139): 30S ribosomal protein S14 [K02954]
rpsO (BAMEG_0686): 30S ribosomal protein S15 [K02956]
rpsP (BAMEG_0649): 30S ribosomal protein S16 [K02959]
rpsQ (BAMEG_0135): 30S ribosomal protein S17 [K02961]
rpsR (BAMEG_5773): 30S ribosomal protein S18 [K02963]
rpsS (BAMEG_0130): 30S ribosomal protein S19 [K02965]
rpsT (BAMEG_4584): 30S ribosomal protein S20 [K02968]
rpsU (BAMEG_4571): 30S ribosomal protein S21 [K02970]
rplA (BAMEG_0113): 50S ribosomal protein L1 [K02863]
rplB (BAMEG_0129): 50S ribosomal protein L2 [K02886]
rplC (BAMEG_0126): 50S ribosomal protein L3 [K02906]
rplD (BAMEG_0127): 50S ribosomal protein L4 [K02926]
rplE (BAMEG_0138): 50S ribosomal protein L5 [K02931]
rplF (BAMEG_0141): 50S ribosomal protein L6 [K02933]
rplL (BAMEG_0116): 50S ribosomal protein L7/L12 [K02935]
rplI (BAMEG_5770): 50S ribosomal protein L9 [K02939]
rplJ (BAMEG_0115): 50S ribosomal protein L10 [K02864]
rplK (BAMEG_0112): 50S ribosomal protein L11 [K02867]
rplM (BAMEG_0160): 50S ribosomal protein L13 [K02871]
rplN (BAMEG_0136): 50S ribosomal protein L14 [K02874]
rplO (BAMEG_0145): 50S ribosomal protein L15 [K02876]
rplP (BAMEG_0133): 50S ribosomal protein L16 [K02878]
rplQ (BAMEG_0154): 50S ribosomal protein L17 [K02879]
rplR (BAMEG_0142): 50S ribosomal protein L18 [K02881]
rplS (BAMEG_0654): 50S ribosomal protein L19 [K02884]
rplT (BAMEG_4847): 50S ribosomal protein L20 [K02887]
rplU (BAMEG_4711): 50S ribosomal protein L21 [K02888]
rplV (BAMEG_0131): 50S ribosomal protein L22 [K02890]
rplW (BAMEG_0128): 50S ribosomal protein L23 [K02892]
rplX (BAMEG_0137): 50S ribosomal protein L24 [K02895]
rpmA (BAMEG_4709): 50S ribosomal protein L27 [K02899]
rpmB (BAMEG_0635): 50S ribosomal protein L28 [K02902]
rpmC (BAMEG_0134): 50S ribosomal protein L29 [K02904]
rpmD (BAMEG_0144): 50S ribosomal protein L30 [K02907]
rpmE (BAMEG_5620): 50S ribosomal protein L31 [K02909]
rpmF (BAMEG_0565): 50S ribosomal protein L32 [K02911]
rpmG_1 (BAMEG_4526): 50S ribosomal protein L33 [K02913]
rpmG_2 (BAMEG_4606): 50S ribosomal protein L33 [K02913]
rpmH (BAMEG_5789): 50S ribosomal protein L34 [K02914]
rpmI (BAMEG_4848): 50S ribosomal protein L35 [K02916]
rpmJ (BAMEG_0150): 50S ribosomal protein L36 [K02919]
BAMEG_0120: ribosomal protein L7A family [K07590]
rrs_4 (BAMEG_0169): 16S ribosomal RNA [K01977]
rrs_11 (BAMEG_5183): 16S ribosomal RNA [K01977]
rrs_9 (BAMEG_3865): 16S ribosomal RNA [K01977]
rrs_2 (BAMEG_0031): 16S ribosomal RNA [K01977]
rrs_1 (BAMEG_0007): 16S ribosomal RNA [K01977]
rrs_8 (BAMEG_0341): 16S ribosomal RNA [K01977]
rrs_6 (BAMEG_0319): 16S ribosomal RNA [K01977]
rrs_5 (BAMEG_0297): 16S ribosomal RNA [K01977]
rrs_3 (BAMEG_0090): 16S ribosomal RNA [K01977]
rrs_7 (BAMEG_0332): 16S ribosomal RNA [K01977]
rrs_10 (BAMEG_4066): 16S ribosomal RNA [K01977]
rrl_2 (BAMEG_0035): 23S ribosomal RNA [K01980]
rrl_11 (BAMEG_5181): 23S ribosomal RNA [K01980]
rrl_5 (BAMEG_0299): 23S ribosomal RNA [K01980]
rrl_6 (BAMEG_0321): 23S ribosomal RNA [K01980]
rrl_3 (BAMEG_0092): 23S ribosomal RNA [K01980]
rrl_1 (BAMEG_0011): 23S ribosomal RNA [K01980]
rrl_4 (BAMEG_0171): 23S ribosomal RNA [K01980]
rrl_8 (BAMEG_0343): 23S ribosomal RNA [K01980]
rrl_10 (BAMEG_4064): 23S ribosomal RNA [K01980]
rrl_7 (BAMEG_0334): 23S ribosomal RNA [K01980]
rrl_9 (BAMEG_3863): 23S ribosomal RNA [K01980]
rrf_1 (BAMEG_0012): 5S ribosomal RNA [K01985]
rrf_6 (BAMEG_0322): 5S ribosomal RNA [K01985]
rrf_7 (BAMEG_0335): 5S ribosomal RNA [K01985]
rrf_2 (BAMEG_0036): 5S ribosomal RNA [K01985]
rrf_3 (BAMEG_0093): 5S ribosomal RNA [K01985]
rrf_5 (BAMEG_0300): 5S ribosomal RNA [K01985]
rrf_8 (BAMEG_0344): 5S ribosomal RNA [K01985]
rrf_10 (BAMEG_4063): 5S ribosomal RNA [K01985]
rrf_4 (BAMEG_0172): 5S ribosomal RNA [K01985]
rrf_9 (BAMEG_3862): 5S ribosomal RNA [K01985]
rrf_11 (BAMEG_5180): 5S ribosomal RNA [K01985]

The pathway described above: Ribosome - Bacillus anthracis CDC 684
KEGG pathway bah03010
Class: Genetic Information Processing > Translation
